One subsystem of Anabaena_variabilis_ATCC_29413_net_KBase_model (jackmeersman/ComputationalBiologyResearch), a genome-scale metabolic model of Trichormus variabilis ATCC 29413: 10 reactions and 1 gene.
The model file names no subsystems; reactions are grouped by the subsystem or pathway that their identifiers have in BiGG, VMH, KEGG or MetaCyc, so a group may be only a fragment of its pathway.

- H2O + (7Z,10Z,13Z,16Z)-Docosatetraenoyl-CoA ⇌ CoA + 2 H+ + Adrenic acid in the cytosol_0. rxn11726 (EC 3.1.2.-), encoded by kb|g.472.peg.2121.
- H2O + Nervonoyl-CoA ⇌ CoA + 2 H+ + Nervonic acid in the cytosol_0. rxn11723 (EC 3.1.2.-), encoded by kb|g.472.peg.2121.
- H2O + (7Z,10Z,13Z,16Z,19Z)-Docosapentaenoyl-CoA ⇌ CoA + 2 H+ + Docosapentaenoic acid in the cytosol_0. rxn11724 (EC 3.1.2.-), encoded by kb|g.472.peg.2121.
- H2O + Icosenoyl-CoA ⇌ CoA + 2 H+ + Icosenoic acid in the cytosol_0. rxn11721 (EC 3.1.2.-), encoded by kb|g.472.peg.2121.
- H2O + Behenoyl-CoA ⇌ CoA + H+ + Docosanoate in the cytosol_0. rxn11719 (EC 3.1.2.-), encoded by kb|g.472.peg.2121.
- H2O + Docosenoyl-CoA ⇌ CoA + 2 H+ + Erucic acid in the cytosol_0. rxn11722 (EC 3.1.2.-), encoded by kb|g.472.peg.2121.
- H2O + (13Z,16Z)-Docosadi-13,16-enoyl-CoA ⇌ CoA + 2 H+ + 13,16-Docosadienoic acid in the cytosol_0. rxn11801 (EC 3.1.2.-), encoded by kb|g.472.peg.2121.
- H2O + (11Z,14Z,17Z)-Icosatrienoyl-CoA ⇌ CoA + 2 H+ + ETA in the cytosol_0. rxn11727 (EC 3.1.2.-), encoded by kb|g.472.peg.2121.
- H2O + Lignoceroyl-CoA ⇌ CoA + 2 H+ + tetracosanoate in the cytosol_0. rxn11720 (EC 3.1.2.-), encoded by kb|g.472.peg.2121.
- H2O + (11Z,14Z)-Icosadienoyl-CoA ⇌ CoA + 2 H+ + Icosadienoic acid in the cytosol_0. rxn11725 (EC 3.1.2.-), encoded by kb|g.472.peg.2121.

Subsystem: Biosynthesis of unsaturated fatty acids